AGORA 1.03 Lactobacillus crispatus 125-2-CHN: CoA synthesis
Organism: Lactobacillus crispatus 125-2-CHN
7 reactions and 5 genes.

1. acyl-carrier protein synthase (ACPS1), EC 2.7.8.7
   apoprotein + CoA => acyl carrier protein + H+ + adenosine 3,5-bismonophosphate(4-)  (cytosol)
   Genes: 575595.3.peg.1633

2. Pantothenate Kinase (PNTK), EC 2.7.1.33
   ATP + (R)-Pantothenate => D-4-Phosphopantothenate + ADP + H+  (cytosol)
   Genes: 575595.3.peg.1371

3. Phosphopantothenate-Cysteine Ligase (PPNCL3), EC 6.3.2, 6.3.2.5
   D-4-Phosphopantothenate + ATP + L-cysteine => N-((R)-4-Phosphopantothenoyl)-L-cysteine + AMP + H+ + Diphosphate  (cytosol)
   Genes: 575595.3.peg.170

4. Phosphopantothenoylcysteine Decarboxylase (PPCDC), EC 4.1.1.36
   N-((R)-4-Phosphopantothenoyl)-L-cysteine + H+ => CO2 + Pantetheine 4-phosphate  (cytosol)
   Genes: 575595.3.peg.170

5. Phosphopantetheine Adenylyltransferase (Ec 2.7.7.3) (PTPAT)
   ATP + H+ + Pantetheine 4-phosphate => Dephospho-CoA + Diphosphate  (cytosol)
   Genes: 575595.3.peg.1026

6. Dephospho Coenzyme A Kinase (DPCOAK), EC 2.7.1.24
   ATP + Dephospho-CoA => ADP + CoA + H+  (cytosol)
   Genes: 575595.3.peg.836

7. (R)-4-Phosphopantothenate:L-Cysteine Ligase Ec:6.3.2.5 (r0671)
   D-4-Phosphopantothenate + CTP + L-cysteine => N-((R)-4-Phosphopantothenoyl)-L-cysteine + CMP + H+ + Diphosphate  (cytosol)
   Genes: 575595.3.peg.170